L-tyrosine biosynthesis II in an organism or community that the file does not name
Subsystem of GCA_000011065.1 (dienerlab/2026_strain_course), a genome-scale metabolic model of an organism or community that the file does not name. It holds 3 reactions and 5 genes.

- Chorismate => Prephenate in the cytosol. Chorismate pyruvatemutase (EC 5.4.99.5), encoded by AE015928_1_4036.
- Oxaloacetate + Pretyrosine <=> L-Aspartate + Prephenate in the cytosol. L-arogenate:2-oxoglutarate aminotransferase (EC 2.6.1.1, 2.6.1.57, 2.6.1.27), encoded by AE015928_1_2474 or AE015928_1_3461 or AE015928_1_3813 or AE015928_1_754.
- 2-Oxoglutarate + Pretyrosine <=> L-Glutamate + Prephenate in the cytosol. L-arogenate:2-oxoglutarate aminotransferase (EC 2.6.1.79), encoded by AE015928_1_2474 or AE015928_1_3461.